AGORA2 Clostridium butyricum 5521: Histidine metabolism
Organism: Clostridium butyricum 5521
17 reactions and 36 genes.

reaction | equation | compartment | EC | gene rule | PMID
ATP phosphoribosyltransferase | ATP + 5-Phospho-alpha-D-ribose 1-diphosphate -> Diphosphate + 1-(5-Phosphoribosyl)-ATP | cytosol | 2.4.2.17 | (CBY_RS03220 or hisG [WP_002580926.1]) or (unknown gene and (CBY_RS03225 or hisZ [WP_003407320.1])) | -
phosphoribosyl-ATP pyrophosphatase | H2O + 1-(5-Phosphoribosyl)-ATP -> H+ + Diphosphate + 1-(5-Phosphoribosyl)-AMP | cytosol | 3.6.1.31 | ((CBY_RS03180 or WP_003415208.1 or CBY_RS03185) and (CBY_RS03180 or CBY_RS03185)) or WP_003414845.1 | -
phosphoribosyl-AMP cyclohydrolase | H2O + 1-(5-Phosphoribosyl)-AMP -> 1-(5-Phosphoribosyl)-5-[(5-phosphoribosylamino)methylideneamino]imidazole-4-carboxamide | cytosol | 3.5.4.19 | (CBY_RS03180 or WP_003415208.1 or CBY_RS03185) and (CBY_RS03180 or CBY_RS03185) | -
1-(5-phosphoribosyl)-5-[(5-phosphoribosylamino)methylideneamino)imidazole-4-carboxamide isomerase | 1-(5-Phosphoribosyl)-5-[(5-phosphoribosylamino)methylideneamino]imidazole-4-carboxamide <-> 5-[(5-phospho-1-deoxyribulos-1-ylamino)methylideneamino]-1-(5-phosphoribosyl)imidazole-4-carboxamide | cytosol | 5.3.1.16 | CBY_RS03195 or hisA [WP_002580921.1] | -
Imidazole-glycerol-3-phosphate synthase | L-glutamine + 5-[(5-phospho-1-deoxyribulos-1-ylamino)methylideneamino]-1-(5-phosphoribosyl)imidazole-4-carboxamide -> 5-Amino-1-(5-Phospho-D-ribosyl)imidazole-4-carboxamide + D-erythro-1-(Imidazol-4-yl)glycerol 3-phosphate + L-glutamate + H+ | cytosol | 2.4.2.- | (WP_003407328.1 or CBY_RS03190) and CBY_RS03200 | -
imidazoleglycerol-phosphate dehydratase | D-erythro-1-(Imidazol-4-yl)glycerol 3-phosphate -> H2O + 3-(Imidazol-4-yl)-2-oxopropyl phosphate | cytosol | 4.2.1.19 | (hisB [WP_002580923.1] or CBY_RS03205) or CBY_RS11790 | -
Histidinol-phosphate aminotransferase (EC 2.6.1.9) | 2-Oxoglutarate + L-Histidinol phosphate <-> L-glutamate + 3-(Imidazol-4-yl)-2-oxopropyl phosphate | cytosol | 2.6.1.9 | unknown gene and (CBY_RS17380 or CBY_RS16535 or CBY_RS03210) | -
histidinol-phosphatase | H2O + L-Histidinol phosphate -> L-Histidinol + phosphate | cytosol | 3.1.3.15 | WP_003409594.1 or CBY_RS01940 or WP_003406790.1 or WP_002579848.1 or CBY_RS01950 or WP_035789440.1 | -
histidinol dehydrogenase | H2O + L-Histidinol + 2 NAD+ -> 3 H+ + L-histidine + 2 NADH | cytosol | 1.1.1.23 | WP_003407332.1 or CBY_RS03215 | -
L-histidinol:NAD+ oxidoreductase | L-Histidinol + NAD+ <-> H+ + L-Histidinal + NADH | cytosol | - | (CBY_RS03215 or WP_003407332.1) or (WP_003407332.1 or CBY_RS03215) | -
L-histidinal:NAD+ oxidoreductase | H2O + L-Histidinal + NAD+ -> 2 H+ + L-histidine + NADH | cytosol | - | (CBY_RS03215 or WP_003407332.1) or (WP_003407332.1 or CBY_RS03215) | -
Imidazole Acetaldeyde Dehydrogenase | H2O + imidazole-4-acetaldehyde + NAD+ -> 2 H+ + imidazol-4-ylacetate + NADH | cytosol | 1.2.1.3 | WP_003407218.1 or CBY_RS03150 | -
iad[c] amidohydrolase | H2O + Indole-3-acetamide -> indole-3-acetate + Ammonium | cytosol | 3.5.1.4 | CBY_RS08605 | -
Imidazolonepropionase | 4-Imidazolone-5-propanoate + H2O -> N-Formimidoyl-L-glutamate + H+ | cytosol | 3.5.2.7 | CBY_RS08090 or WP_003408247.1 | -
formimidoylglutamase | N-Formimidoyl-L-glutamate + H2O + H+ -> Formamide + L-glutamate | cytosol | 3.5.3.8 | CBY_RS17685 or CBY_RS11965 | -
N-Formyl-L-aspartate amidohydrolase | H2O + N-Formyl-L-aspartate <-> L-aspartate + Formate | cytosol | - | CBY_RS00290 | -
Nforglu[c] amidohydrolase irreversible | H2O + N-Formyl-L-glutamate -> Formate + L-glutamate | cytosol | - | CBY_RS03765 | -

Genes: CBY_RS03220, hisG, CBY_RS03225, hisZ, CBY_RS17685, CBY_RS11965, WP_003407332.1, CBY_RS03215, WP_003409594.1, CBY_RS01940, WP_003406790.1, WP_002579848.1, CBY_RS01950, WP_035789440.1, CBY_RS17380, CBY_RS16535, CBY_RS03210, WP_003407328.1, CBY_RS03190, CBY_RS03200, hisB, CBY_RS03205, CBY_RS11790, WP_003407218.1, CBY_RS03150, CBY_RS08605, CBY_RS08090, WP_003408247.1, CBY_RS00290, CBY_RS03765, CBY_RS03180, WP_003415208.1, CBY_RS03185, WP_003414845.1, CBY_RS03195, hisA